One subsystem of Path2Models BMID000000140446, a genome-scale metabolic model of Anaeromyxobacter sp. (strain Fw109-5): 12 reactions and 27 genes.
The model assigns no subsystems; reactions are grouped by the KEGG pathway of their KEGG reaction, so a group may be only a fragment of its pathway. Arrows are two-way because the pipeline did not curate directions.

- acetate + L-cysteine zwitterion <=> O-acetyl-L-serine zwitterion + hydrogen sulfide in the intracellular. O3-acetyl-L-serine:hydrogen-sulfide 2-amino-2-carboxyethyltransferase (EC 2.5.1.47, 2.5.1.49, 2.5.1.65, 4.2.99.8), encoded by Anae109_2487 or Anae109_2647 or Anae109_3608 or Anae109_3609 or MetaCyc_GHMT_2511_MONOMER or MetaCyc_GHMT_2678_MONOMER or MetaCyc_GHMT_3653_MONOMER. KEGG R00897.
- CoA + O-acetyl-L-serine zwitterion <=> acetyl-CoA(4-) + L-serine in the intracellular. acetyl-CoA:L-serine O-acetyltransferase (EC 2.3.1.30), encoded by Anae109_2486 or MetaCyc_GHMT_2510_MONOMER. KEGG R00586.
- O-succinyl-L-homoserinate(1-) + hydrogen sulfide <=> homocysteine zwitterion + succinate(2-) in the intracellular. O4-succinyl-L-homoserine:hydrogen sulfide S-(3-amino-3-carboxypropyl)transferase (EC 2.5.1.-, 2.5.1.48, 4.2.99.9), encoded by Anae109_1737 or Anae109_3196. KEGG R01288.
- 3 H2O + 3 NADP(+) + hydrogen sulfide <=> 3 H(+) + 3 NADPH + HSO(3)(-) in the intracellular. hydrogen-sulfide:NADP+ oxidoreductase (EC 1.8.1.2, 1.8.2.2), encoded by Anae109_3604 or Anae109_4432 or MetaCyc_GHMT_3649_MONOMER. KEGG R00858.
- 8 H(+) + 3 reduced ferredoxin + HSO(3)(-) <=> 3 oxidized ferredoxin + 3 H2O + hydrogen sulfide in the intracellular. Hydrogen-sulfide:ferredoxin oxidoreductase (EC 1.8.7.1), encoded by Anae109_3604 or Anae109_4432 or MetaCyc_GHMT_3649_MONOMER. KEGG R00859.
- 3 H2O + hydrogen sulfide + an oxidized electron acceptor <=> 6 H(+) + AH2 + HSO(3)(-) in the intracellular. hydrogen-sulfide:acceptor oxidoreductase (EC 1.8.99.1), encoded by Anae109_3604 or Anae109_4432 or MetaCyc_GHMT_3649_MONOMER. KEGG R00861.
- H(+) + thioredoxin disulfide + adenosine 3',5'-bisphosphate + HSO(3)(-) <=> thioredoxin + 3'-phosphoadenosine-5'-phosphosulfate in the intracellular. adenosine 3',5'-bisphosphate,sulfite:oxidized-thioredoxin oxidoreductase (3'-phosphoadenosine-5'-phosphosulfate -forming) (EC 1.8.4.8), encoded by MetaCyc_GHMT_3649_MONOMER or MetaCyc_GHMT_1653_MONOMER. KEGG R02021.
- H(+) + 3'-phosphoadenosine-5'-phosphosulfate + ADP <=> adenosine 5'-phosphosulfate + ATP in the intracellular. ATP:adenylylsulfate 3'-phosphotransferase (EC 2.7.1.25), encoded by Anae109_0819 or Anae109_2272 or MetaCyc_GHMT_824_MONOMER or MetaCyc_GHMT_2294_MONOMER. KEGG R00509.
- H(+) + ATP + sulfate <=> diphosphate(3-) + adenosine 5'-phosphosulfate in the intracellular. ATP:sulfate adenylyltransferase (EC 2.7.7.4), encoded by Anae109_1643 or Anae109_1644 or Anae109_4403 or MetaCyc_GHMT_1654_MONOMER or MetaCyc_GHMT_1655_MONOMER or MetaCyc_GHMT_1922_MONOMER or MetaCyc_GHMT_2246_MONOMER or MetaCyc_GHMT_4457_MONOMER. KEGG R00529.
- H2O + 3'-phosphoadenosine-5'-phosphosulfate <=> adenosine 5'-phosphosulfate + phosphate in the intracellular. 3'-Phospho-5'-adenylyl sulfate 3'-phosphohydrolase (EC 3.1.3.7), encoded by Anae109_0819 or Anae109_2272. KEGG R00508.
- H(+) + sulfate + ADP <=> adenosine 5'-phosphosulfate + phosphate in the intracellular. ADP:sulfate adenylyltransferase (EC 2.7.7.5), encoded by Anae109_1643 or Anae109_1644 or Anae109_4403. KEGG R00530.
- H2O + adenosine 5'-phosphosulfate <=> 2 H(+) + AMP + sulfate in the intracellular. Adenylylsulfate sulfohydrolase (EC 3.6.2.1), encoded by Anae109_1643 or Anae109_1644 or Anae109_4403. KEGG R00531.

Genes: Anae109_1643, Anae109_1644, Anae109_4403, MetaCyc_GHMT_1654_MONOMER, MetaCyc_GHMT_1655_MONOMER, MetaCyc_GHMT_1922_MONOMER, MetaCyc_GHMT_2246_MONOMER, MetaCyc_GHMT_4457_MONOMER, Anae109_0819, Anae109_2272, MetaCyc_GHMT_824_MONOMER, MetaCyc_GHMT_2294_MONOMER, Anae109_1737, Anae109_3196, Anae109_2487, Anae109_2647, Anae109_3608, Anae109_3609, MetaCyc_GHMT_2511_MONOMER, MetaCyc_GHMT_2678_MONOMER, MetaCyc_GHMT_3653_MONOMER, Anae109_2486, MetaCyc_GHMT_2510_MONOMER, Anae109_3604, Anae109_4432, MetaCyc_GHMT_3649_MONOMER, MetaCyc_GHMT_1653_MONOMER

Subsystem: Sulfur metabolism